One subsystem of akk_GCF_018847015.1 (Zhangjyfree/fast-mic-manuscript), a genome-scale metabolic model of an organism or community that the file does not name: 5 reactions and 3 genes.

reaction | equation | compartment | EC | gene rule | PMID
Malonyl-CoA:[acyl-carrier-protein] S-malonyltransferase | Malonyl-CoA + ACP -> CoA + Malonyl-acyl-carrierprotein- | cytosol | 2.3.1.85, 2.3.1.86 | NZ_CP072018_1_254 or NZ_CP072018_1_751 | -
myristate-[acyl-carrier-protein] ligase | ATP + ACP + Myristic acid -> PPi + H+ + AMP + Myristoyl-ACP | cytosol | 6.2.1.20 | NZ_CP072018_1_2142 | -
laurate-[acyl-carrier-protein] ligase | ATP + ACP + ddca -> PPi + H+ + AMP + Dodecanoyl-ACP | cytosol | 6.2.1.20 | NZ_CP072018_1_2142 | -
acyl-[acyl-carrier-protein] synthetase  (n-C10:0) | ATP + ACP + Decanoate -> PPi + H+ + AMP + Decanoyl-ACP | cytosol | 6.2.1.20 | NZ_CP072018_1_2142 | -
acyl-[acyl-carrier-protein] synthetase  (n-C8:0) | ATP + ACP + octanoate -> PPi + H+ + AMP + Octanoyl-ACP | cytosol | 6.2.1.20 | NZ_CP072018_1_2142 | -

Genes: NZ_CP072018_1_254, NZ_CP072018_1_751, NZ_CP072018_1_2142

Subsystem: mycobactin biosynthesis